Arachidonic acid metabolism - Pseudoalteromonas sp. KAN5
KEGG pathway pska00590
Organism: Pseudoalteromonas sp. KAN5 (Prokaryotes > Bacteria > other Gammaproteobacteria > Pseudoalteromonas)
Derived from the reference map by orthology, which does not show that the pathway is active here.
Only part of this genome's gene assignments is listed here.
Class: Metabolism > Lipid metabolism

[Reactions]
- Phosphatidylcholine <=> Arachidonate. Phosphatidylcholine + H2O <=> 1-Acyl-sn-glycero-3-phosphocholine + Arachidonate (R01317, EC 3.1.1.4). Catalysed by phospholipase A1/A2: KAN5_25430.
- Leukotriene A4 => Leukotriene B4. Leukotriene A4 + H2O <=> Leukotriene B4 (R03057, EC 3.3.2.6). Catalysed by leukotriene-A4 hydrolase: KAN5_26900.
